Fatty acid biosynthesis in Salmonella enterica subsp enterica serovar Enteritidis str 648899 3 17
Subsystem of AGORA2 Salmonella enterica subsp enterica serovar Enteritidis str 648899 3 17, a genome-scale metabolic model of Salmonella enterica subsp enterica serovar Enteritidis str 648899 3 17, version 2.01. It holds 3 reactions and 2 genes.

- 3-Hydroxy-OPC4-CoA + Nicotinamide adenine dinucleotide <-> 3-Oxo-OPC4-CoA + proton + Nicotinamide adenine dinucleotide - reduced in the cytosol. 3-Hydroxy-OPC4-CoA :NAD+ Oxidoreductase, encoded by SEEE9317_RS32985 or SEEE9317_RS35220.
- 3-Hydroxy-OPC6-CoA + Nicotinamide adenine dinucleotide <-> 3-Oxo-OPC6-CoA + proton + Nicotinamide adenine dinucleotide - reduced in the cytosol. 3-Hydroxy-OPC6-CoA:NAD+ Oxidoreductase, encoded by SEEE9317_RS35220 or SEEE9317_RS32985.
- 3-Hydroxy-OPC8-CoA + Nicotinamide adenine dinucleotide <-> 3-Oxo-OPC8-CoA + proton + Nicotinamide adenine dinucleotide - reduced in the cytosol. 3-Hydroxy-OPC8-CoA:NAD+ Oxidoreductase, encoded by SEEE9317_RS32985 or SEEE9317_RS35220.

Genes: SEEE9317_RS32985, SEEE9317_RS35220